biotin biosynthesis from 8-amino-7-oxononanoate II in an organism or community that the file does not name
Subsystem of output_orthofinder_from_LF82 (PaulineGHG/aucomana), a genome-scale metabolic model of an organism or community that the file does not name. It holds 3 reactions and 3 genes.

1. dethiobiotin synthetase
   (7R,8S)-diaminononanoate + CO2 + ATP -> dethiobiotin + phosphate + ADP + 3 H+  (cytosol)
   Genes: (ECIAI1_1643) or (ECIAI1_0813)

2. biotin synthase
   S-adenosyl-L-methionine + a sulfurated + dethiobiotin + 2 a reduced [2Fe-2S] ferredoxin + H+ -> an unsulfurated + 4,5-secobiotin + 5'-deoxyadenosine + L-methionine + 2 an oxidized [2Fe-2S] ferredoxin  (cytosol)
   Genes: ECIAI1_0810

3. biotin synthase
   S-adenosyl-L-methionine + 4,5-secobiotin -> biotin + 5'-deoxyadenosine + L-methionine + H+  (cytosol)
   Genes: ECIAI1_0810

Genes: ECIAI1_1643, ECIAI1_0813, ECIAI1_0810